Biosynthesis of nucleotide sugars - Thermococcus camini
KEGG pathway tcq01250
Organism: Thermococcus camini (Prokaryotes > Archaea > Methanobacteriota > Thermococcus)
Derived from the reference map by orthology, which does not show that the pathway is active here.
Class: Pathway map

[UDP-GlcNAc biosynthesis, prokaryotes, Fru-6P => UDP-GlcNAc (module M00909, complete in this genome)]
(1) D-Fructose 6-phosphate => D-Glucosamine 6-phosphate. L-Glutamine + D-Fructose 6-phosphate <=> L-Glutamate + D-Glucosamine 6-phosphate (R00768, EC 2.6.1.16). Catalysed by glutamine---fructose-6-phosphate transaminase (isomerizing): glmS (TIRI35C_1191).
(2) D-Glucosamine 6-phosphate => alpha-D-Glucosamine 1-phosphate. alpha-D-Glucosamine 1-phosphate <=> D-Glucosamine 6-phosphate (R02060, EC 5.4.2.10). Catalysed by phosphoglucosamine mutase: glmM (TIRI35C_1917).
(3) alpha-D-Glucosamine 1-phosphate => N-Acetyl-alpha-D-glucosamine 1-phosphate. Acetyl-CoA + alpha-D-Glucosamine 1-phosphate <=> CoA + N-Acetyl-alpha-D-glucosamine 1-phosphate (R05332, EC 2.3.1.157). Catalysed by UDP-N-acetylglucosamine diphosphorylase / glucose-1-phosphate thymidylyltransferase / UDP-N-acetylgalactosamine diphosphorylase / glucosamine-1-phosphate N-acetyltransferase / galactosamine-1-phosphate N-acetyltransferase: glmU (TIRI35C_0723).
(4) N-Acetyl-alpha-D-glucosamine 1-phosphate => UDP-N-acetyl-alpha-D-glucosamine. UTP + N-Acetyl-alpha-D-glucosamine 1-phosphate <=> Diphosphate + UDP-N-acetyl-alpha-D-glucosamine (R00416, EC 2.7.7.23). Catalysed by UDP-N-acetylglucosamine diphosphorylase / glucose-1-phosphate thymidylyltransferase / UDP-N-acetylgalactosamine diphosphorylase / glucosamine-1-phosphate N-acetyltransferase / galactosamine-1-phosphate N-acetyltransferase: glmU.

[GDP-Man biosynthesis, Fru-6P => GDP-Man (module M01000, complete in this genome)]
(1) D-Fructose 6-phosphate <=> D-Mannose 6-phosphate. D-Mannose 6-phosphate <=> D-Fructose 6-phosphate (R00772, EC 5.3.1.8). Catalysed by mannose-1-phosphate guanylyltransferase / mannose-6-phosphate isomerase: xanB (TIRI35C_0589).
(2) D-Mannose 6-phosphate <=> D-Mannose 1-phosphate (R01818, EC 5.4.2.8). Catalysed by phosphomannomutase / phosphoglucomutase: TIRI35C_0591.
(3) D-Mannose 1-phosphate => GDP-mannose. GTP + D-Mannose 1-phosphate <=> Diphosphate + GDP-mannose (R00885, EC 2.7.7.13). Catalysed by mannose-1-phosphate guanylyltransferase: TIRI35C_0649, TIRI35C_1055; mannose-1-phosphate guanylyltransferase / mannose-6-phosphate isomerase: xanB.

[UDP-Gal biosynthesis, Gal => UDP-Gal (module M00554, complete in this genome)]
(1) alpha-D-Galactose => alpha-D-Galactose 1-phosphate. ATP + alpha-D-Galactose <=> ADP + alpha-D-Galactose 1-phosphate (R01092, EC 2.7.1.6). Catalysed by galactokinase: galK (TIRI35C_1800).
(2) alpha-D-Galactose 1-phosphate => UDP-alpha-D-galactose. UDP-glucose + alpha-D-Galactose 1-phosphate <=> D-Glucose 1-phosphate + UDP-alpha-D-galactose (R00955, EC 2.7.7.12). Catalysed by UDPglucose--hexose-1-phosphate uridylyltransferase: galT (TIRI35C_0787).

[UDP-GlcA/GalA biosynthesis, UDP-Glc => UDP-GlcA => UDP-GalA (module M00999, complete in this genome)]
(1) UDP-glucose => UDP-glucuronate. UDP-glucose + H2O + 2 NAD+ <=> UDP-glucuronate + 2 NADH + 2 H+ (R00286, EC 1.1.1.22). Catalysed by UDPglucose 6-dehydrogenase: aglM (TIRI35C_0187).
(2) UDP-glucuronate <=> UDP-D-galacturonate (R01385, EC 5.1.3.6). Catalysed by UDP-glucuronate 4-epimerase: TIRI35C_0185.

[UDP-ManNAcA biosynthesis, UDP-GlcNAc => UDP-ManNAcA (module M01014, complete in this genome)]
(1) UDP-N-acetyl-alpha-D-glucosamine <=> UDP-N-acetyl-D-mannosamine (R00420, EC 5.1.3.14). Catalysed by UDP-N-acetylglucosamine 2-epimerase (non-hydrolysing): wecB (TIRI35C_0874).
(2) UDP-N-acetyl-D-mannosamine => UDP-N-acetyl-D-mannosaminouronate. UDP-N-acetyl-D-mannosamine + 2 NAD+ + H2O <=> UDP-N-acetyl-D-mannosaminouronate + 2 NADH + 2 H+ (R03317, EC 1.1.1.336). Catalysed by UDP-N-acetyl-D-mannosaminuronic acid dehydrogenase: wecC (TIRI35C_0875).

[UDP-GalNAc biosynthesis, Fru-6P => UDP-GalNAc (module M01002, partly present)]
(1) D-Fructose 6-phosphate => D-Glucosamine 6-phosphate. Reaction R00768 (glmS), as in step 1 of module M00909.
(2) D-Glucosamine 6-phosphate <=> D-Galactosamine 6-phosphate. Reaction R12220. No gene is listed for this step.
(3) D-Galactosamine 6-phosphate => alpha-D-Galactosamine 1-phosphate. Reaction R12221. No gene is listed for this step.
(4) alpha-D-Galactosamine 1-phosphate => N-Acetyl-alpha-D-galactosamine 1-phosphate. Acetyl-CoA + alpha-D-Galactosamine 1-phosphate <=> CoA + N-Acetyl-alpha-D-galactosamine 1-phosphate (R12242, EC 2.3.1.276). Catalysed by UDP-N-acetylglucosamine diphosphorylase / glucose-1-phosphate thymidylyltransferase / UDP-N-acetylgalactosamine diphosphorylase / glucosamine-1-phosphate N-acetyltransferase / galactosamine-1-phosphate N-acetyltransferase: glmU.
(5) N-Acetyl-alpha-D-galactosamine 1-phosphate => UDP-N-acetyl-D-galactosamine. UTP + N-Acetyl-alpha-D-galactosamine 1-phosphate <=> Diphosphate + UDP-N-acetyl-D-galactosamine (R10183, EC 2.7.7.83). Catalysed by UDP-N-acetylglucosamine diphosphorylase / glucose-1-phosphate thymidylyltransferase / UDP-N-acetylgalactosamine diphosphorylase / glucosamine-1-phosphate N-acetyltransferase / galactosamine-1-phosphate N-acetyltransferase: glmU.

[UDP-Glc biosynthesis, Glc => UDP-Glc (module M00549, partly present)]
(1) alpha-D-Glucose => alpha-D-Glucose 6-phosphate. Reaction R01786 or R02189. No gene is listed for this step.
(2) alpha-D-Glucose 6-phosphate => D-Glucose 1-phosphate. D-Glucose 1-phosphate <=> alpha-D-Glucose 6-phosphate (R00959, EC 5.4.2.2). Catalysed by phosphomannomutase / phosphoglucomutase: TIRI35C_0591.
(3) D-Glucose 1-phosphate => UDP-glucose. UTP + D-Glucose 1-phosphate <=> Diphosphate + UDP-glucose (R00289, EC 2.7.7.9). Catalysed by UTP--glucose-1-phosphate uridylyltransferase: TIRI35C_0186.

[Further reactions]
- D-Glucose 1-phosphate => dTDP-glucose. dTTP + D-Glucose 1-phosphate <=> Diphosphate + dTDP-glucose (R02328, EC 2.7.7.24). Catalysed by glucose-1-phosphate thymidylyltransferase: TIRI35C_0172; UDP-N-acetylglucosamine diphosphorylase / glucose-1-phosphate thymidylyltransferase / UDP-N-acetylgalactosamine diphosphorylase / glucosamine-1-phosphate N-acetyltransferase / galactosamine-1-phosphate N-acetyltransferase: glmU.
- UDP-glucose <=> UDP-alpha-D-galactose (R00291, EC 5.1.3.2). Catalysed by UDP-glucose 4-epimerase: TIRI35C_0170, TIRI35C_1341.

[Modules complete in this genome]
- UDP-Gal biosynthesis, Gal => UDP-Gal (M00554)
- UDP-GlcNAc biosynthesis, prokaryotes, Fru-6P => UDP-GlcNAc (M00909)
- UDP-GlcA/GalA biosynthesis, UDP-Glc => UDP-GlcA => UDP-GalA (M00999)
- UDP-ManNAcA biosynthesis, UDP-GlcNAc => UDP-ManNAcA (M01014)
- GDP-Man biosynthesis, Fru-6P => GDP-Man (M01000)
